# Cardiolipin Biosynthesis CL(a-13:0/i-21:0/a-13:0/i-21:0) (SMP0048188, PW049094)

Organism: Homo sapiens
Category: Disease

## Description
Cardiolipin (CL) is an important component of the inner mitochondrial membrane where it constitutes about 20% of the total lipid composition. It is essential for the optimal function of numerous enzymes that are involved in mitochondrial energy metabolism. (Wikipedia) Cardiolipin biosynthesis occurs mainly in the mitochondria, but there also exists an alternative synthesis route for CDP-diacylglycerol that takes place in the endoplasmic reticulum. This second route may supplement this pathway. All membrane-localized enzymes are coloured dark green in the image. First, dihydroxyacetone phosphate (or glycerone phosphate) from glycolysis is used by the cytosolic enzyme glycerol-3-phosphate dehydrogenase [NAD(+)] to synthesize sn-glycerol 3-phosphate. Second, the mitochondrial outer membrane enzyme glycerol-3-phosphate acyltransferase esterifies an acyl-group to the sn-1 position of sn-glycerol 3-phosphate to form 1-acyl-sn-glycerol 3-phosphate (lysophosphatidic acid or LPA). Third, the enzyme 1-acyl-sn-glycerol-3-phosphate acyltransferase converts LPA into phosphatidic acid (PA or 1,2-diacyl-sn-glycerol 3-phosphate) by esterifying an acyl-group to the sn-2 position of the glycerol backbone. PA is then transferred to the inner mitochondrial membrane to continue cardiolipin synthesis. Fourth, magnesium-dependent phosphatidate cytidylyltransferase catalyzes the conversion of PA into CDP-diacylglycerol. Fifth, CDP-diacylglycerol--glycerol-3-phosphate 3-phosphatidyltransferase synthesizes phosphatidylglycerophosphate (PGP). Sixth, phosphatidylglycerophosphatase and protein-tyrosine phosphatase dephosphorylates PGP to form phosphatidylglycerol (PG). Last, cardiolipin synthase catalyzes the synthesis of cardiolipin by transferring a phosphatidyl group from a second CDP-diacylglycerol to PG. It requires a divalent metal cation cofactor. Newly synthesized cardiolipins undergo remodeling, a process carried out by the enzyme tafazzin. A mutated tafazzin gene disrupts this post-synthetic remodeling and causes Barth syndrome (BTHS), an X-linked human disease (PMID: 16973164). BTHS patients seem to lack acyl specificity and consequently, many potential cardiolipin species can exist (PMID: 16226238).

## Reactions and transport
1. NADH + Dihydroxyacetone phosphate + Hydrogen Ion => NAD + Glycerol 3-phosphate; catalyst: Glycerol-3-phosphate dehydrogenase [NAD(+)], cytoplasmic (GPD1)
2. Anteisotridecanoyl-CoA + Glycerol 3-phosphate => Coenzyme A + LPA(a-13:0/0:0); catalyst: Glycerol-3-phosphate acyltransferase 1, mitochondrial (GPAM)
3. Isoheneicosanoyl-CoA + LPA(a-13:0/0:0) => Coenzyme A + PA(a-13:0/i-21:0); catalyst: 1-acyl-sn-glycerol-3-phosphate acyltransferase epsilon (AGPAT5)
4. Cytidine triphosphate + PA(a-13:0/i-21:0) => CDP-DG(a-13:0/i-21:0) + Pyrophosphate; catalyst: Phosphatidate cytidylyltransferase 2 (CDS2); EC 2.7.7.41
5. CDP-DG(a-13:0/i-21:0) + Glycerol 3-phosphate => Cytidine monophosphate + PGP(a-13:0/i-21:0); catalyst: CDP-diacylglycerol--glycerol-3-phosphate 3-phosphatidyltransferase, mitochondrial (PGS1); EC 2.7.8.5
6. PGP(a-13:0/i-21:0) + Water => PG(a-13:0/i-21:0) + Phosphate; catalyst: Phosphatidylglycerophosphatase and protein-tyrosine phosphatase 1 (PTPMT1)
7. PG(a-13:0/i-21:0) + CDP-DG(a-13:0/i-21:0) => Cytidine monophosphate + CL(a-13:0/i-21:0/a-13:0/i-21:0); catalyst: Cardiolipin synthase (CRLS1)

## Linked pathways
Glycolysis via Dihydroxyacetone phosphate

## Proteins
Phosphatidate cytidylyltransferase 2 (CDS2, O95674); Cardiolipin synthase (CRLS1, Q9UJA2); CDP-diacylglycerol--glycerol-3-phosphate 3-phosphatidyltransferase, mitochondrial (PGS1, Q32NB8); Glycerol-3-phosphate acyltransferase 1, mitochondrial (GPAM, Q9HCL2); Glycerol-3-phosphate dehydrogenase [NAD(+)], cytoplasmic (GPD1, P21695); Phosphatidylglycerophosphatase and protein-tyrosine phosphatase 1 (PTPMT1, Q8WUK0); 1-acyl-sn-glycerol-3-phosphate acyltransferase epsilon (AGPAT5, Q9NUQ2)

## Metabolites
Anteisotridecanoyl-CoA; CDP-DG(a-13:0/i-21:0); CL(a-13:0/i-21:0/a-13:0/i-21:0); Coenzyme A; Cytidine monophosphate; Cytidine triphosphate; Dihydroxyacetone phosphate; Glycerol 3-phosphate; Hydrogen Ion; Isoheneicosanoyl-CoA; LPA(a-13:0/0:0); NAD; NADH; PA(a-13:0/i-21:0); PG(a-13:0/i-21:0); PGP(a-13:0/i-21:0); Phosphate; Pyrophosphate; Water

## References
PMID 16678169, PMID 21173190, PMID 22409430, PMID 18238778, PMID 16460752, PMID 24549054, PMID 7772607, PMID 14702039, PMID 17974005